Metabolic pathways - Salvia miltiorrhiza (redroot sage) (part 1 of 10)
KEGG pathway smil01100
Organism: Salvia miltiorrhiza (redroot sage) (Eukaryotes > Plants > Eudicots > Mint family)
Derived from the reference map by orthology, which does not show that the pathway is active here.
Only part of this genome's gene assignments is listed here.
Class: Pathway map

beta-Oxidation (module M00087, complete in this genome)
1) Palmitoyl-CoA <=> trans-Hexadec-2-enoyl-CoA. Palmitoyl-CoA + FAD <=> trans-Hexadec-2-enoyl-CoA + FADH2 (R01279, EC 1.3.3.6, 1.3.8.7). Catalysed by acyl-CoA oxidase: 131021807, 131022673; acyl-CoA dehydrogenase: 131020999.
2) trans-Hexadec-2-enoyl-CoA <=> (S)-3-Hydroxyhexadecanoyl-CoA. (S)-3-Hydroxyhexadecanoyl-CoA <=> trans-Hexadec-2-enoyl-CoA + H2O (R04738, EC 4.2.1.17). Catalysed by enoyl-CoA hydratase: 131024248; enoyl-CoA hydratase/3-hydroxyacyl-CoA dehydrogenase: 130995376, 131020988.
3) (S)-3-Hydroxyhexadecanoyl-CoA <=> 3-Oxopalmitoyl-CoA. (S)-3-Hydroxyhexadecanoyl-CoA + NAD+ <=> 3-Oxopalmitoyl-CoA + NADH + H+ (R04737, EC 1.1.1.211, 1.1.1.35). Catalysed by enoyl-CoA hydratase/3-hydroxyacyl-CoA dehydrogenase: 130995376, 131020988.
4) 3-Oxopalmitoyl-CoA <=> Tetradecanoyl-CoA + Acetyl-CoA. Tetradecanoyl-CoA + Acetyl-CoA <=> CoA + 3-Oxopalmitoyl-CoA (R03991, EC 2.3.1.16). Catalysed by acetyl-CoA acyltransferase 1: 130991840, 131001276.
5) Tetradecanoyl-CoA <=> trans-Tetradec-2-enoyl-CoA. Tetradecanoyl-CoA + FAD <=> trans-Tetradec-2-enoyl-CoA + FADH2 (R03990, EC 1.3.3.6, 1.3.8.7). Catalysed by acyl-CoA oxidase: 131021807, 131022673; acyl-CoA dehydrogenase: 131020999.
6) trans-Tetradec-2-enoyl-CoA <=> (S)-3-Hydroxytetradecanoyl-CoA. (S)-3-Hydroxytetradecanoyl-CoA <=> trans-Tetradec-2-enoyl-CoA + H2O (R04740, EC 4.2.1.17). Catalysed by enoyl-CoA hydratase: 131024248; enoyl-CoA hydratase/3-hydroxyacyl-CoA dehydrogenase: 130995376, 131020988.
7) (S)-3-Hydroxytetradecanoyl-CoA <=> 3-Oxotetradecanoyl-CoA. (S)-3-Hydroxytetradecanoyl-CoA + NAD+ <=> 3-Oxotetradecanoyl-CoA + NADH (R04739, EC 1.1.1.211, 1.1.1.35). Catalysed by enoyl-CoA hydratase/3-hydroxyacyl-CoA dehydrogenase: 130995376, 131020988.
8) 3-Oxotetradecanoyl-CoA <=> Lauroyl-CoA + Acetyl-CoA. Lauroyl-CoA + Acetyl-CoA <=> CoA + 3-Oxotetradecanoyl-CoA (R03858, EC 2.3.1.16). Catalysed by acetyl-CoA acyltransferase 1: 130991840, 131001276.
9) Lauroyl-CoA <=> 2-trans-Dodecenoyl-CoA. Lauroyl-CoA + FAD <=> 2-trans-Dodecenoyl-CoA + FADH2 (R03857, EC 1.3.3.6, 1.3.8.7). Catalysed by acyl-CoA oxidase: 131021807, 131022673; acyl-CoA dehydrogenase: 131020999.
10) 2-trans-Dodecenoyl-CoA <=> (S)-3-Hydroxydodecanoyl-CoA. (S)-3-Hydroxydodecanoyl-CoA <=> 2-trans-Dodecenoyl-CoA + H2O (R04170, EC 4.2.1.17). Catalysed by enoyl-CoA hydratase: 131024248; enoyl-CoA hydratase/3-hydroxyacyl-CoA dehydrogenase: 130995376, 131020988.
11) (S)-3-Hydroxydodecanoyl-CoA <=> 3-Oxododecanoyl-CoA. (S)-3-Hydroxydodecanoyl-CoA + NAD+ <=> 3-Oxododecanoyl-CoA + NADH + H+ (R04741, EC 1.1.1.211, 1.1.1.35). Catalysed by enoyl-CoA hydratase/3-hydroxyacyl-CoA dehydrogenase: 130995376, 131020988.
12) 3-Oxododecanoyl-CoA <=> Decanoyl-CoA + Acetyl-CoA. Decanoyl-CoA + Acetyl-CoA <=> CoA + 3-Oxododecanoyl-CoA (R04742, EC 2.3.1.16). Catalysed by acetyl-CoA acyltransferase 1: 130991840, 131001276.
13) Decanoyl-CoA <=> trans-Dec-2-enoyl-CoA. Decanoyl-CoA + FAD <=> trans-Dec-2-enoyl-CoA + FADH2 (R04754, EC 1.3.3.6, 1.3.8.7). Catalysed by acyl-CoA oxidase: 131021807, 131022673; acyl-CoA dehydrogenase: 131020999.
14) trans-Dec-2-enoyl-CoA <=> (S)-Hydroxydecanoyl-CoA. (S)-Hydroxydecanoyl-CoA <=> trans-Dec-2-enoyl-CoA + H2O (R04744, EC 4.2.1.17). Catalysed by enoyl-CoA hydratase: 131024248; enoyl-CoA hydratase/3-hydroxyacyl-CoA dehydrogenase: 130995376, 131020988.
15) (S)-Hydroxydecanoyl-CoA <=> 3-Oxodecanoyl-CoA. (S)-Hydroxydecanoyl-CoA + NAD+ <=> 3-Oxodecanoyl-CoA + NADH + H+ (R04743, EC 1.1.1.211, 1.1.1.35). Catalysed by enoyl-CoA hydratase/3-hydroxyacyl-CoA dehydrogenase: 130995376, 131020988.
16) 3-Oxodecanoyl-CoA <=> Octanoyl-CoA + Acetyl-CoA. Octanoyl-CoA + Acetyl-CoA <=> CoA + 3-Oxodecanoyl-CoA (R03778, EC 2.3.1.16). Catalysed by acetyl-CoA acyltransferase 1: 130991840, 131001276.
17) Octanoyl-CoA <=> trans-Oct-2-enoyl-CoA. Octanoyl-CoA + FAD <=> trans-Oct-2-enoyl-CoA + FADH2 (R03777, EC 1.3.3.6, 1.3.8.7). Catalysed by acyl-CoA oxidase: 131021807, 131022673; acyl-CoA dehydrogenase: 131020999.
18) trans-Oct-2-enoyl-CoA <=> (S)-3-Hydroxyoctanoyl-CoA. (S)-3-Hydroxyoctanoyl-CoA <=> trans-Oct-2-enoyl-CoA + H2O (R04746, EC 4.2.1.17). Catalysed by enoyl-CoA hydratase: 131024248; enoyl-CoA hydratase/3-hydroxyacyl-CoA dehydrogenase: 130995376, 131020988.
19) (S)-3-Hydroxyoctanoyl-CoA <=> 3-Oxooctanoyl-CoA. (S)-3-Hydroxyoctanoyl-CoA + NAD+ <=> 3-Oxooctanoyl-CoA + NADH + H+ (R04745, EC 1.1.1.211, 1.1.1.35). Catalysed by enoyl-CoA hydratase/3-hydroxyacyl-CoA dehydrogenase: 130995376, 131020988.
20) 3-Oxooctanoyl-CoA <=> Hexanoyl-CoA + Acetyl-CoA. Hexanoyl-CoA + Acetyl-CoA <=> CoA + 3-Oxooctanoyl-CoA (R04747, EC 2.3.1.16). Catalysed by acetyl-CoA acyltransferase 1: 130991840, 131001276.
21) Hexanoyl-CoA <=> trans-Hex-2-enoyl-CoA. Hexanoyl-CoA + FAD <=> trans-Hex-2-enoyl-CoA + FADH2 (R04751, EC 1.3.3.6, 1.3.8.7). Catalysed by acyl-CoA oxidase: 131021807, 131022673; acyl-CoA dehydrogenase: 131020999.
22) trans-Hex-2-enoyl-CoA <=> (S)-Hydroxyhexanoyl-CoA. (S)-Hydroxyhexanoyl-CoA <=> trans-Hex-2-enoyl-CoA + H2O (R04749, EC 4.2.1.17). Catalysed by enoyl-CoA hydratase: 131024248; enoyl-CoA hydratase/3-hydroxyacyl-CoA dehydrogenase: 130995376, 131020988.
23) (S)-Hydroxyhexanoyl-CoA <=> 3-Oxohexanoyl-CoA. (S)-Hydroxyhexanoyl-CoA + NAD+ <=> 3-Oxohexanoyl-CoA + NADH + H+ (R04748, EC 1.1.1.211, 1.1.1.35). Catalysed by enoyl-CoA hydratase/3-hydroxyacyl-CoA dehydrogenase: 130995376, 131020988.
24) 3-Oxohexanoyl-CoA <=> Butanoyl-CoA + Acetyl-CoA. Acetyl-CoA + Butanoyl-CoA <=> CoA + 3-Oxohexanoyl-CoA (R01177, EC 2.3.1.16, 2.3.1.9). Catalysed by acetyl-CoA C-acetyltransferase: 130985934, 131009528; acetyl-CoA acyltransferase 1: 130991840, 131001276.
25) Butanoyl-CoA <=> Crotonoyl-CoA. Butanoyl-CoA + FAD <=> FADH2 + Crotonoyl-CoA (R01175, EC 1.3.3.6, 1.3.8.7). Catalysed by acyl-CoA oxidase: 131021807, 131022673; acyl-CoA dehydrogenase: 131020999.
26) Crotonoyl-CoA <=> (S)-3-Hydroxybutanoyl-CoA. (S)-3-Hydroxybutanoyl-CoA <=> Crotonoyl-CoA + H2O (R03026, EC 4.2.1.17). Catalysed by enoyl-CoA hydratase: 131024248; enoyl-CoA hydratase/3-hydroxyacyl-CoA dehydrogenase: 130995376, 131020988.
27) (S)-3-Hydroxybutanoyl-CoA <=> Acetoacetyl-CoA. (S)-3-Hydroxybutanoyl-CoA + NAD+ <=> Acetoacetyl-CoA + NADH + H+ (R01975, EC 1.1.1.35). Catalysed by enoyl-CoA hydratase/3-hydroxyacyl-CoA dehydrogenase: 130995376, 131020988.
28) Acetoacetyl-CoA <=> Acetyl-CoA. 2 Acetyl-CoA <=> CoA + Acetoacetyl-CoA (R00238, EC 2.3.1.16, 2.3.1.9). Catalysed by acetyl-CoA C-acetyltransferase: 130985934, 131009528; acetyl-CoA acyltransferase 1: 130991840, 131001276.

Fatty acid biosynthesis, elongation (module M00083, complete in this genome)
1) Acetyl-[acyl-carrier protein] + Malonyl-[acyl-carrier protein] <=> Acetoacetyl-[acp]. Acetyl-[acyl-carrier protein] + Malonyl-[acyl-carrier protein] <=> Acetoacetyl-[acp] + CO2 + Acyl-carrier protein (R04355, EC 2.3.1.179). Catalysed by 3-oxoacyl-[acyl-carrier-protein] synthase II: 131014913, 131024555.
2) Acetoacetyl-[acp] <=> (3R)-3-Hydroxybutanoyl-[acyl-carrier protein]. (3R)-3-Hydroxybutanoyl-[acyl-carrier protein] + NADP+ <=> Acetoacetyl-[acp] + NADPH + H+ (R04533, EC 1.1.1.100). Catalysed by 3-oxoacyl-[acyl-carrier protein] reductase: 130995580.
3) (3R)-3-Hydroxybutanoyl-[acyl-carrier protein] <=> But-2-enoyl-[acyl-carrier protein]. (3R)-3-Hydroxybutanoyl-[acyl-carrier protein] <=> But-2-enoyl-[acyl-carrier protein] + H2O (R04428, EC 4.2.1.59). Catalysed by 3-hydroxyacyl-[acyl-carrier-protein] dehydratase: 131018366.
4) But-2-enoyl-[acyl-carrier protein] <=> Butyryl-[acp]. Reaction R04429 or R04430.
5) Butyryl-[acp] + Malonyl-[acyl-carrier protein] <=> 3-Oxohexanoyl-[acp]. Butyryl-[acp] + Malonyl-[acyl-carrier protein] <=> 3-Oxohexanoyl-[acp] + CO2 + Acyl-carrier protein (R04952, EC 2.3.1.179). Catalysed by 3-oxoacyl-[acyl-carrier-protein] synthase II: 131014913, 131024555.
6) 3-Oxohexanoyl-[acp] <=> (3R)-3-Hydroxyhexanoyl-[acyl-carrier protein]. (3R)-3-Hydroxyhexanoyl-[acyl-carrier protein] + NADP+ <=> 3-Oxohexanoyl-[acp] + NADPH + H+ (R04953, EC 1.1.1.100). Catalysed by 3-oxoacyl-[acyl-carrier protein] reductase: 130995580.
7) (3R)-3-Hydroxyhexanoyl-[acyl-carrier protein] <=> trans-Hex-2-enoyl-[acp]. (3R)-3-Hydroxyhexanoyl-[acyl-carrier protein] <=> trans-Hex-2-enoyl-[acp] + H2O (R04954, EC 4.2.1.59). Catalysed by 3-hydroxyacyl-[acyl-carrier-protein] dehydratase: 131018366.
8) trans-Hex-2-enoyl-[acp] <=> Hexanoyl-[acp]. Reaction R04955 or R04956.
9) Hexanoyl-[acp] + Malonyl-[acyl-carrier protein] <=> 3-Oxooctanoyl-[acp]. Hexanoyl-[acp] + Malonyl-[acyl-carrier protein] <=> 3-Oxooctanoyl-[acp] + CO2 + Acyl-carrier protein (R04957, EC 2.3.1.179). Catalysed by 3-oxoacyl-[acyl-carrier-protein] synthase II: 131014913, 131024555.
10) 3-Oxooctanoyl-[acp] <=> (3R)-3-Hydroxyoctanoyl-[acyl-carrier protein]. (3R)-3-Hydroxyoctanoyl-[acyl-carrier protein] + NADP+ <=> 3-Oxooctanoyl-[acp] + NADPH + H+ (R04536, EC 1.1.1.100). Catalysed by 3-oxoacyl-[acyl-carrier protein] reductase: 130995580.
11) (3R)-3-Hydroxyoctanoyl-[acyl-carrier protein] <=> trans-Oct-2-enoyl-[acp]. (3R)-3-Hydroxyoctanoyl-[acyl-carrier protein] <=> trans-Oct-2-enoyl-[acp] + H2O (R04537, EC 4.2.1.59). Catalysed by 3-hydroxyacyl-[acyl-carrier-protein] dehydratase: 131018366.
12) trans-Oct-2-enoyl-[acp] <=> Octanoyl-[acp]. Reaction R04958 or R04959.
13) Octanoyl-[acp] + Malonyl-[acyl-carrier protein] <=> 3-Oxodecanoyl-[acp]. Octanoyl-[acp] + Malonyl-[acyl-carrier protein] <=> 3-Oxodecanoyl-[acp] + CO2 + Acyl-carrier protein (R04960, EC 2.3.1.179). Catalysed by 3-oxoacyl-[acyl-carrier-protein] synthase II: 131014913, 131024555.
14) 3-Oxodecanoyl-[acp] <=> (3R)-3-Hydroxydecanoyl-[acyl-carrier protein]. (3R)-3-Hydroxydecanoyl-[acyl-carrier protein] + NADP+ <=> 3-Oxodecanoyl-[acp] + NADPH (R04534, EC 1.1.1.100). Catalysed by 3-oxoacyl-[acyl-carrier protein] reductase: 130995580.
15) (3R)-3-Hydroxydecanoyl-[acyl-carrier protein] <=> trans-Dec-2-enoyl-[acp]. (3R)-3-Hydroxydecanoyl-[acyl-carrier protein] <=> trans-Dec-2-enoyl-[acp] + H2O (R04535, EC 4.2.1.59). Catalysed by 3-hydroxyacyl-[acyl-carrier-protein] dehydratase: 131018366.
16) trans-Dec-2-enoyl-[acp] <=> Decanoyl-[acp]. Reaction R04961 or R04962.
17) Decanoyl-[acp] + Malonyl-[acyl-carrier protein] <=> 3-Oxododecanoyl-[acp]. Decanoyl-[acp] + Malonyl-[acyl-carrier protein] <=> 3-Oxododecanoyl-[acp] + CO2 + Acyl-carrier protein (R04963, EC 2.3.1.179). Catalysed by 3-oxoacyl-[acyl-carrier-protein] synthase II: 131014913, 131024555.
18) 3-Oxododecanoyl-[acp] <=> (3R)-3-Hydroxydodecanoyl-[acyl-carrier protein]. (3R)-3-Hydroxydodecanoyl-[acyl-carrier protein] + NADP+ <=> 3-Oxododecanoyl-[acp] + NADPH + H+ (R04964, EC 1.1.1.100). Catalysed by 3-oxoacyl-[acyl-carrier protein] reductase: 130995580.
19) (3R)-3-Hydroxydodecanoyl-[acyl-carrier protein] <=> trans-Dodec-2-enoyl-[acp]. (3R)-3-Hydroxydodecanoyl-[acyl-carrier protein] <=> trans-Dodec-2-enoyl-[acp] + H2O (R04965, EC 4.2.1.59). Catalysed by 3-hydroxyacyl-[acyl-carrier-protein] dehydratase: 131018366.
20) trans-Dodec-2-enoyl-[acp] <=> Dodecanoyl-[acyl-carrier protein]. Reaction R04724 or R04725.
21) Dodecanoyl-[acyl-carrier protein] + Malonyl-[acyl-carrier protein] <=> 3-Oxotetradecanoyl-[acp]. Dodecanoyl-[acyl-carrier protein] + Malonyl-[acyl-carrier protein] <=> 3-Oxotetradecanoyl-[acp] + CO2 + Acyl-carrier protein (R04726, EC 2.3.1.179). Catalysed by 3-oxoacyl-[acyl-carrier-protein] synthase II: 131014913, 131024555.
22) 3-Oxotetradecanoyl-[acp] <=> (3R)-3-Hydroxytetradecanoyl-[acyl-carrier protein]. (3R)-3-Hydroxytetradecanoyl-[acyl-carrier protein] + NADP+ <=> 3-Oxotetradecanoyl-[acp] + NADPH + H+ (R04566, EC 1.1.1.100). Catalysed by 3-oxoacyl-[acyl-carrier protein] reductase: 130995580.
23) (3R)-3-Hydroxytetradecanoyl-[acyl-carrier protein] <=> trans-Tetradec-2-enoyl-[acp]. (3R)-3-Hydroxytetradecanoyl-[acyl-carrier protein] <=> trans-Tetradec-2-enoyl-[acp] + H2O (R04568, EC 4.2.1.59). Catalysed by 3-hydroxyacyl-[acyl-carrier-protein] dehydratase: 131018366.
24) trans-Tetradec-2-enoyl-[acp] <=> Tetradecanoyl-[acp]. Reaction R04966 or R04967.
25) Tetradecanoyl-[acp] + Malonyl-[acyl-carrier protein] <=> 3-Oxohexadecanoyl-[acp]. Tetradecanoyl-[acp] + Malonyl-[acyl-carrier protein] <=> 3-Oxohexadecanoyl-[acp] + CO2 + Acyl-carrier protein (R04968, EC 2.3.1.179). Catalysed by 3-oxoacyl-[acyl-carrier-protein] synthase II: 131014913, 131024555.
26) 3-Oxohexadecanoyl-[acp] <=> (3R)-3-Hydroxypalmitoyl-[acyl-carrier protein]. (3R)-3-Hydroxypalmitoyl-[acyl-carrier protein] + NADP+ <=> 3-Oxohexadecanoyl-[acp] + NADPH + H+ (R04543, EC 1.1.1.100). Catalysed by 3-oxoacyl-[acyl-carrier protein] reductase: 130995580.
27) (3R)-3-Hydroxypalmitoyl-[acyl-carrier protein] <=> trans-Hexadec-2-enoyl-[acp]. (3R)-3-Hydroxypalmitoyl-[acyl-carrier protein] <=> trans-Hexadec-2-enoyl-[acp] + H2O (R04544, EC 4.2.1.59). Catalysed by 3-hydroxyacyl-[acyl-carrier-protein] dehydratase: 131018366.
28) trans-Hexadec-2-enoyl-[acp] <=> Hexadecanoyl-[acp]. Reaction R04969 or R04970.

Phytosterol biosynthesis, squalene 2,3-epoxide => campesterol/sitosterol (module M00917, complete in this genome)
1) (S)-2,3-Epoxysqualene <=> Cycloartenol. Reaction R03200.
2) Cycloartenol <=> 24-Methylidenecycloartanol. Cycloartenol + S-Adenosyl-L-methionine <=> 24-Methylidenecycloartanol + S-Adenosyl-L-homocysteine (R07481, EC 2.1.1.41). Catalysed by sterol 24-C-methyltransferase: 131022313.
3) 24-Methylidenecycloartanol <=> 3beta-Hydroxy-4beta,14alpha-dimethyl-9beta,19-cyclo-5alpha-ergost-24(24(1))-en-4alpha-carboxylate. 24-Methylidenecycloartanol + 6 Ferrocytochrome b5 + 3 Oxygen + 6 H+ <=> 3beta-Hydroxy-4beta,14alpha-dimethyl-9beta,19-cyclo-5alpha-ergost-24(24(1))-en-4alpha-carboxylate + 6 Ferricytochrome b5 + 4 H2O (R12377, EC 1.14.18.10). Catalysed by plant 4,4-dimethylsterol C-4alpha-methyl-monooxygenase: 131025862.
4) 3beta-Hydroxy-4beta,14alpha-dimethyl-9beta,19-cyclo-5alpha-ergost-24(24(1))-en-4alpha-carboxylate <=> Cycloeucalenone. 3beta-Hydroxy-4beta,14alpha-dimethyl-9beta,19-cyclo-5alpha-ergost-24(24(1))-en-4alpha-carboxylate + NAD+ <=> Cycloeucalenone + NADH + CO2 + H+ (R12371, EC 1.1.1.418). Catalysed by plant 3beta-hydroxysteroid-4alpha-carboxylate 3-dehydrogenase: 130999868.
5) Cycloeucalenone <=> Cycloeucalenol. Reaction R12399.
6) Cycloeucalenol <=> Obtusifoliol (R03775, EC 5.5.1.9). Catalysed by cycloeucalenol cycloisomerase: 131010494.
7) Obtusifoliol <=> 4alpha-Methyl-5alpha-ergosta-8,14,24(28)-trien-3beta-ol. Obtusifoliol + 3 [Reduced NADPH---hemoprotein reductase] + 3 Oxygen <=> 4alpha-Methyl-5alpha-ergosta-8,14,24(28)-trien-3beta-ol + Formate + 3 [Oxidized NADPH---hemoprotein reductase] + 4 H2O (R05731, EC 1.14.14.154). Catalysed by sterol 14alpha-demethylase: 131005592.
8) 4alpha-Methyl-5alpha-ergosta-8,14,24(28)-trien-3beta-ol <=> 4alpha-Methylfecosterol. 4alpha-Methyl-5alpha-ergosta-8,14,24(28)-trien-3beta-ol + NADPH + H+ <=> 4alpha-Methylfecosterol + NADP+ (R07483, EC 1.3.1.70). Catalysed by Delta14-sterol reductase: 131026302.
9) 4alpha-Methylfecosterol <=> 24-Methylenelophenol (R07484, EC 5.3.3.5). Catalysed by cholestenol Delta-isomerase: 130999434.
10) 24-Methylenelophenol <=> 24-Ethylidenelophenol. S-Adenosyl-L-methionine + 24-Methylenelophenol <=> S-Adenosyl-L-homocysteine + 24-Ethylidenelophenol (R05776, EC 2.1.1.143). Catalysed by 24-methylenesterol C-methyltransferase: 130989261.
11) 24-Ethylidenelophenol <=> 4alpha-Carboxy-stigmasta-7,24(24(1))-dien-3beta-ol. Reaction R12379.
12) 4alpha-Carboxy-stigmasta-7,24(24(1))-dien-3beta-ol <=> Avenastenone. 4alpha-Carboxy-stigmasta-7,24(24(1))-dien-3beta-ol + NAD+ <=> Avenastenone + NADH + CO2 + H+ (R12376, EC 1.1.1.418). Catalysed by plant 3beta-hydroxysteroid-4alpha-carboxylate 3-dehydrogenase: 130999868.
13) Avenastenone <=> Delta7-Avenasterol. Reaction R12401.
14) Delta7-Avenasterol <=> 5-Dehydroavenasterol. Delta7-Avenasterol + 2 Ferrocytochrome b5 + Oxygen + 2 H+ <=> 5-Dehydroavenasterol + 2 Ferricytochrome b5 + 2 H2O (R07486, EC 1.14.19.20). Catalysed by Delta7-sterol 5-desaturase: 131001653.
15) 5-Dehydroavenasterol <=> Isofucosterol (R07487, EC 1.3.1.21). Catalysed by 7-dehydrocholesterol reductase: 130989568.
16) Isofucosterol <=> beta-Sitosterol. Isofucosterol + NADPH + H+ <=> beta-Sitosterol + NADP+ (R07488, EC 1.3.1.-). Catalysed by Delta24-sterol reductase: 131026292.
17) From the product of step 9: 24-Methylenelophenol <=> 3beta-Hydroxyergosta-7,24(24(1))-dien-4alpha-carboxylate. Reaction R12378.
18) 3beta-Hydroxyergosta-7,24(24(1))-dien-4alpha-carboxylate <=> Episterone. 3beta-Hydroxyergosta-7,24(24(1))-dien-4alpha-carboxylate + NAD+ <=> Episterone + NADH + CO2 + H+ (R12375, EC 1.1.1.418). Catalysed by plant 3beta-hydroxysteroid-4alpha-carboxylate 3-dehydrogenase: 130999868.
19) Episterone <=> Episterol. Reaction R12400.
20) Episterol <=> 5-Dehydroepisterol. Episterol + 2 Ferrocytochrome b5 + Oxygen + 2 H+ <=> 5-Dehydroepisterol + 2 Ferricytochrome b5 + 2 H2O (R07491, EC 1.14.19.20). Catalysed by Delta7-sterol 5-desaturase: 131001653.
21) 5-Dehydroepisterol <=> 24-Methylenecholesterol (R07492, EC 1.3.1.21). Catalysed by 7-dehydrocholesterol reductase: 130989568.
22) 24-Methylenecholesterol <=> Campesterol. 24-Methylenecholesterol + NADPH + H+ <=> Campesterol + NADP+ (R07493, EC 1.3.1.-). Catalysed by Delta24-sterol reductase: 131026292.

Jasmonic acid biosynthesis (module M00113, complete in this genome)
1) (9Z,12Z,15Z)-Octadecatrienoic acid <=> 13(S)-HPOT. Reaction R07869.
2) 13(S)-HPOT <=> (9Z,15Z)-(13S)-12,13-Epoxyoctadeca-9,11,15-trienoic acid. 13(S)-HPOT <=> (9Z,15Z)-(13S)-12,13-Epoxyoctadeca-9,11,15-trienoic acid + H2O (R07863, EC 4.2.1.92). Catalysed by hydroperoxide dehydratase: 130986543, 131005336, 131005339, 131010424.
3) (9Z,15Z)-(13S)-12,13-Epoxyoctadeca-9,11,15-trienoic acid <=> (9S,13S,15Z)-12-Oxophyto-10,15-dienoate. Reaction R03402.
4) (9S,13S,15Z)-12-Oxophyto-10,15-dienoate <=> (9S,13S,15Z)-12-Oxo-10,11-dihydrophyto-15-enoate. (9S,13S,15Z)-12-Oxo-10,11-dihydrophyto-15-enoate + NADP+ <=> (9S,13S,15Z)-12-Oxophyto-10,15-dienoate + NADPH + H+ (R03401, EC 1.3.1.42). Catalysed by 12-oxophytodienoic acid reductase: 131008968, 131010261.
5) (9S,13S,15Z)-12-Oxo-10,11-dihydrophyto-15-enoate <=> OPC8-CoA. ATP + (9S,13S,15Z)-12-Oxo-10,11-dihydrophyto-15-enoate + CoA <=> AMP + Diphosphate + OPC8-CoA (R07887, EC 6.2.1.-). Catalysed by OPC-8:0 CoA ligase 1: 131006289.
6) OPC8-CoA <=> trans-2-Enoyl-OPC8-CoA. OPC8-CoA + FAD <=> trans-2-Enoyl-OPC8-CoA + FADH2 (R07888, EC 1.3.3.6). Catalysed by acyl-CoA oxidase: 131021807, 131022673.
7) trans-2-Enoyl-OPC8-CoA => 3-Oxo-OPC8-CoA. 3-Hydroxy-OPC8-CoA <=> trans-2-Enoyl-OPC8-CoA + H2O (R07889, EC 4.2.1.17). Catalysed by enoyl-CoA hydratase/3-hydroxyacyl-CoA dehydrogenase: 130995376, 131020988. Alternatively: 3-Hydroxy-OPC8-CoA + NAD+ <=> 3-Oxo-OPC8-CoA + NADH + H+ (R07890, EC 1.1.1.211, 1.1.1.35). Catalysed by enoyl-CoA hydratase/3-hydroxyacyl-CoA dehydrogenase: 130995376, 131020988.
8) 3-Oxo-OPC8-CoA <=> OPC6-CoA. OPC6-CoA + Acetyl-CoA <=> CoA + 3-Oxo-OPC8-CoA (R07891, EC 2.3.1.16). Catalysed by acetyl-CoA acyltransferase 1: 130991840, 131001276.
9) OPC6-CoA <=> trans-2-Enoyl-OPC6-CoA. OPC6-CoA + FAD <=> trans-2-Enoyl-OPC6-CoA + FADH2 (R07892, EC 1.3.3.6). Catalysed by acyl-CoA oxidase: 131021807, 131022673.
10) trans-2-Enoyl-OPC6-CoA => 3-Oxo-OPC6-CoA. 3-Hydroxy-OPC6-CoA <=> trans-2-Enoyl-OPC6-CoA + H2O (R07893, EC 4.2.1.17). Catalysed by enoyl-CoA hydratase/3-hydroxyacyl-CoA dehydrogenase: 130995376, 131020988. Alternatively: 3-Hydroxy-OPC6-CoA + NAD+ <=> 3-Oxo-OPC6-CoA + NADH + H+ (R07894, EC 1.1.1.211, 1.1.1.35). Catalysed by enoyl-CoA hydratase/3-hydroxyacyl-CoA dehydrogenase: 130995376, 131020988.
11) 3-Oxo-OPC6-CoA <=> OPC4-CoA. OPC4-CoA + Acetyl-CoA <=> CoA + 3-Oxo-OPC6-CoA (R07895, EC 2.3.1.16). Catalysed by acetyl-CoA acyltransferase 1: 130991840, 131001276.
12) OPC4-CoA <=> trans-2-Enoyl-OPC4-CoA. OPC4-CoA + FAD <=> trans-2-Enoyl-OPC4-CoA + FADH2 (R07896, EC 1.3.3.6). Catalysed by acyl-CoA oxidase: 131021807, 131022673.
13) trans-2-Enoyl-OPC4-CoA => 3-Oxo-OPC4-CoA. 3-Hydroxy-OPC4-CoA <=> trans-2-Enoyl-OPC4-CoA + H2O (R07897, EC 4.2.1.17). Catalysed by enoyl-CoA hydratase/3-hydroxyacyl-CoA dehydrogenase: 130995376, 131020988. Alternatively: 3-Hydroxy-OPC4-CoA + NAD+ <=> 3-Oxo-OPC4-CoA + NADH + H+ (R07898, EC 1.1.1.211, 1.1.1.35). Catalysed by enoyl-CoA hydratase/3-hydroxyacyl-CoA dehydrogenase: 130995376, 131020988.
14) 3-Oxo-OPC4-CoA <=> (+)-7-Isojasmonic acid CoA. (+)-7-Isojasmonic acid CoA + Acetyl-CoA <=> CoA + 3-Oxo-OPC4-CoA (R07899, EC 2.3.1.16). Catalysed by acetyl-CoA acyltransferase 1: 130991840, 131001276.
15) (+)-7-Isojasmonic acid CoA <=> (+)-7-Isojasmonic acid. Reaction R07902.

Reductive pentose phosphate cycle (Calvin cycle) (module M00165, complete in this genome)
1) CO2 + D-Ribulose 1,5-bisphosphate <=> 3-Phospho-D-glycerate. D-Ribulose 1,5-bisphosphate + CO2 + H2O <=> 2 3-Phospho-D-glycerate (R00024, EC 4.1.1.39). Catalysed by ribulose-bisphosphate carboxylase large chain: rbcL (14676020), rbcL (18126268); ribulose-bisphosphate carboxylase small chain: 131020307, 131020308, 131020309.
2) 3-Phospho-D-glycerate <=> 3-Phospho-D-glyceroyl phosphate. ATP + 3-Phospho-D-glycerate <=> ADP + 3-Phospho-D-glyceroyl phosphate (R01512, EC 2.7.2.3). Catalysed by phosphoglycerate kinase: 130986011, 130986015, 130997788.
3) 3-Phospho-D-glyceroyl phosphate <=> D-Glyceraldehyde 3-phosphate. D-Glyceraldehyde 3-phosphate + Orthophosphate + NAD+ <=> 3-Phospho-D-glyceroyl phosphate + NADH + H+ (R01061, EC 1.2.1.12). Catalysed by glyceraldehyde 3-phosphate dehydrogenase (phosphorylating): 130985997, 130987428, 130995574, 131008716, 131021604, 131021632, 131025385. Alternatively: D-Glyceraldehyde 3-phosphate + Orthophosphate + NADP+ <=> 3-Phospho-D-glyceroyl phosphate + NADPH + H+ (R01063, EC 1.2.1.13). Catalysed by glyceraldehyde-3-phosphate dehydrogenase (NADP+) (phosphorylating): 130995145, 131011003.
4) D-Glyceraldehyde 3-phosphate <=> Glycerone phosphate (R01015, EC 5.3.1.1). Catalysed by triosephosphate isomerase (TIM): 131001010, 131005513.
5) D-Glyceraldehyde 3-phosphate + Glycerone phosphate <=> D-Fructose 1,6-bisphosphate. D-Fructose 1,6-bisphosphate <=> Glycerone phosphate + D-Glyceraldehyde 3-phosphate (R01068, EC 4.1.2.13). Catalysed by fructose-bisphosphate aldolase, class I: 130986137, 130986676, 130986913, 130997952, 131025108.
6) D-Fructose 1,6-bisphosphate <=> D-Fructose 6-phosphate. D-Fructose 1,6-bisphosphate + H2O <=> D-Fructose 6-phosphate + Orthophosphate (R00762, EC 3.1.3.11). Catalysed by fructose-1,6-bisphosphatase I: 131011715, 131018205.
7) D-Fructose 6-phosphate + D-Glyceraldehyde 3-phosphate <=> D-Erythrose 4-phosphate + D-Xylulose 5-phosphate (R01067, EC 2.2.1.1). Catalysed by transketolase: 131020638, 131020639, 131022036.
8) D-Erythrose 4-phosphate + Glycerone phosphate <=> Sedoheptulose 1,7-bisphosphate. Sedoheptulose 1,7-bisphosphate <=> Glycerone phosphate + D-Erythrose 4-phosphate (R01829, EC 4.1.2.13). Catalysed by fructose-bisphosphate aldolase, class I: 130986137, 130986676, 130986913, 130997952, 131025108.
9) From the product of step 7: D-Erythrose 4-phosphate + D-Fructose 6-phosphate <=> Sedoheptulose 7-phosphate + D-Glyceraldehyde 3-phosphate. Sedoheptulose 7-phosphate + D-Glyceraldehyde 3-phosphate <=> D-Erythrose 4-phosphate + D-Fructose 6-phosphate (R08575, EC 2.2.1.2). Catalysed by transaldolase: 130992823, 130992833, 130993143.
10) From the product of step 8: Sedoheptulose 1,7-bisphosphate <=> Sedoheptulose 7-phosphate. Sedoheptulose 1,7-bisphosphate + H2O <=> Sedoheptulose 7-phosphate + Orthophosphate (R01845, EC 3.1.3.37). Catalysed by sedoheptulose-bisphosphatase: 131005853.
11) Sedoheptulose 7-phosphate + D-Glyceraldehyde 3-phosphate <=> D-Ribose 5-phosphate + D-Xylulose 5-phosphate (R01641, EC 2.2.1.1). Catalysed by transketolase: 131020638, 131020639, 131022036.
12) D-Ribose 5-phosphate <=> D-Ribulose 5-phosphate (R01056, EC 5.3.1.6). Catalysed by ribose 5-phosphate isomerase A: 130984986, 130986474, 131025140, 131026338.
13) From the product of step 11: D-Xylulose 5-phosphate <=> D-Ribulose 5-phosphate. D-Ribulose 5-phosphate <=> D-Xylulose 5-phosphate (R01529, EC 5.1.3.1). Catalysed by ribulose-phosphate 3-epimerase: 131016120, 131020386.
14) D-Ribulose 5-phosphate <=> D-Ribulose 1,5-bisphosphate. ATP + D-Ribulose 5-phosphate <=> ADP + D-Ribulose 1,5-bisphosphate (R01523, EC 2.7.1.19). Catalysed by phosphoribulokinase: 131017332.

Tocopherol/tocotorienol biosynthesis, homogentisate + phytyl/geranylgeranyl-PP => tocopherol/tocotorienol (module M00112, complete in this genome)
1) Phytyl diphosphate + Homogentisate <=> 2-Methyl-6-phytylquinol. Phytyl diphosphate + Homogentisate <=> 2-Methyl-6-phytylquinol + Diphosphate + CO2 (R07500, EC 2.5.1.115). Catalysed by homogentisate phytyltransferase / homogentisate geranylgeranyltransferase: 130987695.
2) 2-Methyl-6-phytylquinol <=> 2,3-Dimethyl-5-phytylquinol. 2-Methyl-6-phytylquinol + S-Adenosyl-L-methionine <=> 2,3-Dimethyl-5-phytylquinol + S-Adenosyl-L-homocysteine (R07501, EC 2.1.1.295). Catalysed by MPBQ/MSBQ methyltransferase: 131016348.
3) 2,3-Dimethyl-5-phytylquinol <=> gamma-Tocopherol (R07502, EC 5.5.1.24). Catalysed by tocopherol cyclase: 131015255.
4) gamma-Tocopherol <=> alpha-Tocopherol. S-Adenosyl-L-methionine + gamma-Tocopherol <=> S-Adenosyl-L-homocysteine + alpha-Tocopherol (R07236, EC 2.1.1.95). Catalysed by tocopherol O-methyltransferase: 130997728.
5) From the product of step 1: 2-Methyl-6-phytylquinol <=> delta-Tocopherol (R07503, EC 5.5.1.24). Catalysed by tocopherol cyclase: 131015255.
6) delta-Tocopherol <=> beta-Tocopherol. delta-Tocopherol + S-Adenosyl-L-methionine <=> beta-Tocopherol + S-Adenosyl-L-homocysteine (R07504, EC 2.1.1.95). Catalysed by tocopherol O-methyltransferase: 130997728.
7) From the substrate of step 1: Geranylgeranyl diphosphate + Homogentisate <=> 6-Geranylgeranyl-2-methylbenzene-1,4-diol. Geranylgeranyl diphosphate + Homogentisate <=> Diphosphate + 6-Geranylgeranyl-2-methylbenzene-1,4-diol + CO2 (R10708, EC 2.5.1.116). Catalysed by homogentisate phytyltransferase / homogentisate geranylgeranyltransferase: 130987695.
8) 6-Geranylgeranyl-2-methylbenzene-1,4-diol <=> 6-Geranylgeranyl-2,3-dimethylbenzene-1,4-diol. S-Adenosyl-L-methionine + 6-Geranylgeranyl-2-methylbenzene-1,4-diol <=> S-Adenosyl-L-homocysteine + 6-Geranylgeranyl-2,3-dimethylbenzene-1,4-diol (R10710, EC 2.1.1.295). Catalysed by MPBQ/MSBQ methyltransferase: 131016348.
9) 6-Geranylgeranyl-2,3-dimethylbenzene-1,4-diol <=> gamma-Tocotrienol. gamma-Tocotrienol <=> 6-Geranylgeranyl-2,3-dimethylbenzene-1,4-diol (R10624, EC 5.5.1.24). Catalysed by tocopherol cyclase: 131015255.
10) gamma-Tocotrienol <=> alpha-Tocotrienol. S-Adenosyl-L-methionine + gamma-Tocotrienol <=> S-Adenosyl-L-homocysteine + alpha-Tocotrienol (R10491, EC 2.1.1.95). Catalysed by tocopherol O-methyltransferase: 130997728.
11) From the product of step 7: 6-Geranylgeranyl-2-methylbenzene-1,4-diol <=> delta-Tocotrienol. delta-Tocotrienol <=> 6-Geranylgeranyl-2-methylbenzene-1,4-diol (R10623, EC 5.5.1.24). Catalysed by tocopherol cyclase: 131015255.
12) delta-Tocotrienol <=> beta-Tocotrienol. S-Adenosyl-L-methionine + delta-Tocotrienol <=> S-Adenosyl-L-homocysteine + beta-Tocotrienol (R10492, EC 2.1.1.95). Catalysed by tocopherol O-methyltransferase: 130997728.

Valine/isoleucine biosynthesis, pyruvate => valine / 2-oxobutanoate => isoleucine (module M00019, complete in this genome)
1) Pyruvate <=> (S)-2-Acetolactate. (S)-2-Acetolactate + CO2 <=> 2 Pyruvate (R00226, EC 2.2.1.6). Catalysed by acetolactate synthase I/II/III large subunit: 130987791; acetolactate synthase I/III small subunit: 130999736, 131001882.
2) (S)-2-Acetolactate <=> 3-Hydroxy-3-methyl-2-oxobutanoic acid (R05071, EC 1.1.1.86). Catalysed by ketol-acid reductoisomerase: 131009163.
3) 3-Hydroxy-3-methyl-2-oxobutanoic acid => (R)-2,3-Dihydroxy-3-methylbutanoate. (R)-2,3-Dihydroxy-3-methylbutanoate + NADP+ <=> 3-Hydroxy-3-methyl-2-oxobutanoic acid + NADPH + H+ (R04440, EC 1.1.1.86). Catalysed by ketol-acid reductoisomerase: 131009163.
  Alternative to steps 2-3: (S)-2-Acetolactate => (R)-2,3-Dihydroxy-3-methylbutanoate. (R)-2,3-Dihydroxy-3-methylbutanoate + NADP+ <=> (S)-2-Acetolactate + NADPH + H+ (R04439, EC 1.1.1.86). Catalysed by ketol-acid reductoisomerase: 131009163.
4) (R)-2,3-Dihydroxy-3-methylbutanoate <=> 3-Methyl-2-oxobutanoic acid. (R)-2,3-Dihydroxy-3-methylbutanoate <=> 3-Methyl-2-oxobutanoic acid + H2O (R04441, EC 4.2.1.9). Catalysed by dihydroxy-acid dehydratase: 131001279.
5) 3-Methyl-2-oxobutanoic acid <=> L-Valine. L-Valine + 2-Oxoglutarate <=> 3-Methyl-2-oxobutanoic acid + L-Glutamate (R01214, EC 2.6.1.42). Catalysed by branched-chain amino acid aminotransferase: 131001814, 131010660.
6) New starting compound: 2-Oxobutanoate <=> (S)-2-Aceto-2-hydroxybutanoate. Pyruvate + 2-Oxobutanoate <=> (S)-2-Aceto-2-hydroxybutanoate + CO2 (R08648, EC 2.2.1.6). Catalysed by acetolactate synthase I/II/III large subunit: 130987791; acetolactate synthase I/III small subunit: 130999736, 131001882.
7) (S)-2-Aceto-2-hydroxybutanoate <=> (R)-3-Hydroxy-3-methyl-2-oxopentanoate (R05069, EC 1.1.1.86). Catalysed by ketol-acid reductoisomerase: 131009163.
8) (R)-3-Hydroxy-3-methyl-2-oxopentanoate => (R)-2,3-Dihydroxy-3-methylpentanoate. (R)-2,3-Dihydroxy-3-methylpentanoate + NADP+ <=> (R)-3-Hydroxy-3-methyl-2-oxopentanoate + NADPH + H+ (R05068, EC 1.1.1.86). Catalysed by ketol-acid reductoisomerase: 131009163.
9) (R)-2,3-Dihydroxy-3-methylpentanoate <=> (S)-3-Methyl-2-oxopentanoic acid. (R)-2,3-Dihydroxy-3-methylpentanoate <=> (S)-3-Methyl-2-oxopentanoic acid + H2O (R05070, EC 4.2.1.9). Catalysed by dihydroxy-acid dehydratase: 131001279.
10) (S)-3-Methyl-2-oxopentanoic acid <=> L-Isoleucine. L-Isoleucine + 2-Oxoglutarate <=> (S)-3-Methyl-2-oxopentanoic acid + L-Glutamate (R02199, EC 2.6.1.42). Catalysed by branched-chain amino acid aminotransferase: 131001814, 131010660.

Glycolysis (Embden-Meyerhof pathway), glucose => pyruvate (module M00001, complete in this genome)
1) alpha-D-Glucose <=> alpha-D-Glucose 6-phosphate. ATP + alpha-D-Glucose <=> ADP + alpha-D-Glucose 6-phosphate (R01786, EC 2.7.1.1). Catalysed by hexokinase: 131001790, 131007101, 131007136, 131011081, 131013177.
2) alpha-D-Glucose 6-phosphate <=> D-Fructose 6-phosphate (R13199, EC 5.3.1.9). Catalysed by glucose-6-phosphate isomerase: 130992575.
3) D-Fructose 6-phosphate <=> D-Fructose 1,6-bisphosphate. ATP + D-Fructose 6-phosphate <=> ADP + D-Fructose 1,6-bisphosphate (R00756, EC 2.7.1.11). Catalysed by 6-phosphofructokinase 1: 130994866, 130997284.
4) D-Fructose 1,6-bisphosphate <=> Glycerone phosphate + D-Glyceraldehyde 3-phosphate. Reaction R01068 (130986137, 130986676, 130986913, 130997952, 131025108), as in step 5 of module M00165.
5) Glycerone phosphate <=> D-Glyceraldehyde 3-phosphate. Reaction R01015 (131001010, 131005513), as in step 4 of module M00165.
6) D-Glyceraldehyde 3-phosphate <=> 3-Phospho-D-glyceroyl phosphate. Reaction R01061 (130985997, 130987428, 130995574, 131008716, 131021604, 131021632, 131025385), as in step 3 of module M00165. Alternatively: Reaction R01063 (130995145, 131011003), as in step 3 of module M00165.
7) 3-Phospho-D-glyceroyl phosphate <=> 3-Phospho-D-glycerate. Reaction R01512 (130986011, 130986015, 130997788), as in step 2 of module M00165.
